One subsystem of AGORA2 Bacillus cereus Rock1 15, a genome-scale metabolic model of Bacillus cereus Rock1 15, version 2.01: 4 reactions and 8 genes.

- (R)-5-Diphosphomevalonate + ATP -> ADP + CO2 + Isopentenyl diphosphate + phosphate in the cytosol. Diphosphomevalonate Decarboxylase, Cytosol, encoded by WP_000252616.1.
- Isopentenyl diphosphate <-> Dimethylallyl diphosphate in the cytosol. Isopentenyl-Diphosphate D-Isomerase (EC 5.3.3.2), encoded by BCERE0018_RS07000.
- Farnesyl diphosphate <-> alpha-Farnesene + Diphosphate in the cytosol. (2E,6E)-farnesyl-diphosphate diphosphate-lyase(alpha-farnesene-forming), encoded by BCERE0018_RS13655 or WP_001269424.1 or BCERE0018_RS07085 or WP_001269384.1.
- ATP + (R)-mevalonate -> (R)-5-phosphonatomevalonate(3-) + ADP + H+ in the cytosol. Mevalonate Kinase (ATP) Cytosol, encoded by BCERE0018_RS03605 or WP_001246639.1.

Subsystem: Squalene and cholesterol synthesis